bile acids degradation in Pseudomonas putida KT2440
Subsystem of RA7 (SystemsBioinformatics/pub-data), a genome-scale metabolic model of Pseudomonas putida KT2440. It holds 4 reactions and 1 gene.

1. chenodeoxycholoyl-CoA 3-dehydrogenase (RXN-17399), EC 1.1.1.395
   chenodeoxycholoyl-CoA + NAD+ => 3-oxo-chenodeoxycholoyl-CoA + NADH + H+  (system)
   Genes: PP_1953

2. 3alpha hydroxysteroid dehydrogenase III;retinol dehydrogenase 9;choloyl-CoA 3-dehydrogenase (BAIAEUBSP-RXN), EC 1.1.1.395
   choloyl-CoA + NAD+ => 3-oxo-choloyl-CoA + NADH + H+  (system)
   Genes: PP_1953

3. deoxycholoyl-CoA 3-dehydrogenase;lithocholoyl-CoA 3-dehydrogenase (RXN-17404), EC 1.1.1.395
   3-oxocholan-24-oyl-CoA + NADH + H+ => lithocholoyl-CoA + NAD+  (system)
   Genes: PP_1953

4. deoxycholoyl-CoA 3-dehydrogenase (3OHSTEROXRED-RXN), EC 1.1.1.395
   12alpha-hydroxy-3-oxocholan-24-oyl-CoA + NADH + H+ => deoxycholoyl-CoA + NAD+  (system)
   Genes: PP_1953